Leaf129 (apachecolab/GEM-Generation-Pipeline): Nitrogen metabolism
Organism: an organism or community that the file does not name
4 reactions and 3 genes.

1. Cyanate aminohydrolase, EC 4.2.1.104
   Cyanate + 3 H+ + Bicarbonate → 2 CO_2 + Ammonium  (cytosol)
   Genes: WP_056842971.1

2. Nitric oxide dioxygenase, EC 1.14.12.17
   NADH + 2 Nitric oxide + 2 O_2 → H+ + NAD+ + 2 Nitrate  (cytosol)
   Genes: WP_056842454.1

3. Nitric oxide dioxygenase, EC 1.14.12.17
   NADPH + 2 Nitric oxide + 2 O_2 → H+ + NADP+ + 2 Nitrate  (cytosol)
   Genes: WP_056842454.1

4. Ureidoglycolate hydrolase, EC 3.5.1.116, 3.5.3.19
   H_2O + 2 H+ + (-)-Ureidoglycolate → CO_2 + Glyoxylate + 2 Ammonium  (cytosol)
   Genes: WP_056842259.1